AGORA2 Lactobacillus reuteri mlc3: Starch and sucrose metabolism
Organism: Lactobacillus reuteri mlc3
14 reactions and 11 genes.
Reactions are grouped by the subsystem they have in other AGORA2 strains.

- Dextrin + 5 Water -> 6 D-glucose in the cytoplasm. Maltodextrin glucosidase (dextrin) (EC 3.2.1.20), encoded by ECM_RS10540 or ECM_RS0108635.
- Maltose + hydrogenphosphate <-> beta D-Glucose 1-phosphate + D-glucose in the cytoplasm. Maltose phosphorylase (EC 2.4.1.8), encoded by ECM_RS0105905 and (WP_029507879.1 or ECM_RS0105905).
- hydrogenphosphate + Trehalose <-> beta D-Glucose 1-phosphate + D-glucose in the cytoplasm. alpha,alpha-Trehalose:orthophosphate beta-D-glucosyltransferase (EC 2.4.1.64), encoded by ECM_RS0105905 and (ECM_RS0105905 or WP_029507879.1).
- 2 Sucrose <-> 1F-beta-D-Fructosylsucrose + D-glucose in the cytoplasm. Sucrose:sucrose 1F-beta-D-fructosyltransferase, encoded by ECM_RS0106840 or WP_019252241.1.
- Water + Sucrose 6-phosphate -> D-Fructose + D-Glucose 6-phosphate in the cytoplasm. beta-fructofuranosidase (EC 3.2.1.26), no gene assigned.
- Water + Isomaltose, Brachiose -> 2 D-glucose in the cytoplasm. Isomaltose 6-alpha-D-glucanohydrolase (EC 3.2.1.10), encoded by ECM_RS0108635 or ECM_RS10540.
- Water + Maltose 6-phosphate -> D-Glucose 6-phosphate + D-glucose in the cytoplasm. maltose-6-phosphate hydrolase (EC 3.2.1.122), no gene assigned.
- Water + maltoheptaose -> D-glucose + Maltohexaose in the cytoplasm. Maltodextrin glucosidase (maltoheptaose) (EC 3.2.1.1), encoded by ECM_RS0108635 or ECM_RS10540.
- Water + Maltohexaose -> D-glucose + maltopentaose in the cytoplasm. Maltodextrin glucosidase (maltohexaose) (EC 3.2.1.1), encoded by ECM_RS10540 or ECM_RS0108635.
- Water + maltopentaose -> D-glucose + Maltotetraose in the cytoplasm. Maltodextrin glucosidase (maltopentaose) (EC 3.2.1.1), encoded by ECM_RS0108635 or ECM_RS10540.
- Water + Maltotetraose -> D-glucose + maltotriose in the cytoplasm. Maltodextrin glucosidase (maltotetraose) (EC 3.2.1.1), encoded by ECM_RS0108635 or ECM_RS10540.
- Water + maltotriose -> D-glucose + Maltose in the cytoplasm. Maltodextrin Glucosidase (Maltotriose) (EC 3.2.1.20), encoded by ECM_RS0108635 or ECM_RS10540.
- Water + Maltose -> 2 D-glucose in the cytoplasm. Alpha-Glucosidase (EC 3.2.1.20), encoded by ECM_RS10540 or ECM_RS0108635 or ECM_RS0100760 or WP_019251271.1.
- Acetyl-CoA + Maltose <-> Acetyl-maltose + Coenzyme A in the cytoplasm. maltose O-acetyltransferase (EC 2.3.1.79), encoded by ECM_RS0104865 or ECM_RS0109360 or WP_019252604.1.

Genes: ECM_RS10540, ECM_RS0108635, ECM_RS0100760, WP_019251271.1, ECM_RS0104865, ECM_RS0109360, WP_019252604.1, ECM_RS0105905, WP_029507879.1, ECM_RS0106840, WP_019252241.1